long chain fatty acid ester synthesis (engineered) in an organism or community that the file does not name
Subsystem of Faecimonas_sp017886705_corn_gapFilled_adapted (ParkinsonLab/Chicken_microbiome), a genome-scale metabolic model of an organism or community that the file does not name. It holds 33 reactions and 2 genes.

reaction | equation | compartment | EC | gene rule | PMID
rxn00873_c0: Butanoate:CoA ligase (AMP-forming) | ATP + CoA + Butyrate -> PPi + H+ + AMP + Butyryl-CoA | cytosol | 6.2.1.2, 6.2.1.3 | k141_183_36281_34605 or k141_199_17642_19291 | -
rxn00947_c0: Palmitate:CoA ligase (AMP-forming) | ATP + CoA + Palmitate -> PPi + H+ + AMP + Palmitoyl-CoA | cytosol | 6.2.1.2, 6.2.1.3 | k141_183_36281_34605 or k141_199_17642_19291 | -
rxn05247_c0: FACOAL140(ISO) | ATP + CoA + fa1 -> PPi + AMP + fa1coa | cytosol | 6.2.1.2, 6.2.1.3 | k141_183_36281_34605 or k141_199_17642_19291 | -
rxn05248_c0: FACOAL150(anteiso) | ATP + CoA + fa4 -> PPi + AMP + fa4coa | cytosol | 6.2.1.2, 6.2.1.3 | k141_183_36281_34605 or k141_199_17642_19291 | -
rxn05249_c0: FACOAL150(ISO) | ATP + CoA + fa3 -> PPi + AMP + fa3coa | cytosol | 6.2.1.2, 6.2.1.3 | k141_183_36281_34605 or k141_199_17642_19291 | -
rxn05250_c0: FACOAL160(ISO) | ATP + CoA + fa6 -> PPi + AMP + fa6coa | cytosol | 6.2.1.2, 6.2.1.3 | k141_183_36281_34605 or k141_199_17642_19291 | -
rxn05251_c0: FACOAL170(anteiso) | ATP + CoA + fa12 -> PPi + AMP + fa12coa | cytosol | 6.2.1.2, 6.2.1.3 | k141_183_36281_34605 or k141_199_17642_19291 | -
rxn05252_c0: FACOAL170(ISO) | ATP + CoA + fa11 -> PPi + AMP + fa11coa | cytosol | 6.2.1.2, 6.2.1.3 | k141_183_36281_34605 or k141_199_17642_19291 | -
rxn05736_c0: acyl-coenzyme A ligase | ATP + CoA + Myristic acid -> PPi + H+ + AMP + Myristoyl-CoA | cytosol | 6.2.1.2, 6.2.1.3 | k141_183_36281_34605 or k141_199_17642_19291 | -
rxn08448_c0: fatty-acid-CoA ligase (decanoate transport via vectoral Co-A coupling) | ATP [cytosol] + CoA [cytosol] + H+ [extracellular space] + Decanoate [extracellular space] -> PPi [cytosol] + 2 H+ [cytosol] + AMP [cytosol] + Decanoyl-CoA [cytosol] | several | 6.2.1.2, 6.2.1.3 | k141_183_36281_34605 or k141_199_17642_19291 | -
rxn08449_c0: fatty-acid-CoA ligase (dodecanoate transport via vectoral Co-A coupling) | ATP [cytosol] + CoA [cytosol] + H+ [extracellular space] + ddca [extracellular space] -> PPi [cytosol] + 2 H+ [cytosol] + AMP [cytosol] + Lauroyl-CoA [cytosol] | several | 6.2.1.2, 6.2.1.3 | k141_183_36281_34605 or k141_199_17642_19291 | -
rxn08450_c0: fatty-acid-CoA ligase (tetradecanoate transport via vectoral Co-A coupling) | ATP [cytosol] + CoA [cytosol] + H+ [extracellular space] + Myristic acid [extracellular space] -> PPi [cytosol] + 2 H+ [cytosol] + AMP [cytosol] + Myristoyl-CoA [cytosol] | several | 6.2.1.2, 6.2.1.3 | k141_183_36281_34605 or k141_199_17642_19291 | -
rxn08451_c0: fatty-acid-CoA ligase (tetradecenoate transport via vectoral Co-A coupling) | ATP [cytosol] + CoA [cytosol] + H+ [extracellular space] + tetradecenoate [extracellular space] -> PPi [cytosol] + H+ [cytosol] + AMP [cytosol] + Tetradecenoyl-CoA [cytosol] | several | 6.2.1.2, 6.2.1.3 | k141_183_36281_34605 or k141_199_17642_19291 | -
rxn08452_c0: fatty-acid-CoA ligase (hexadecanoate transport via vectoral Co-A coupling) | ATP [cytosol] + CoA [cytosol] + H+ [extracellular space] + Palmitate [extracellular space] -> PPi [cytosol] + 2 H+ [cytosol] + AMP [cytosol] + Palmitoyl-CoA [cytosol] | several | 6.2.1.2, 6.2.1.3 | k141_183_36281_34605 or k141_199_17642_19291 | -
rxn08453_c0: fatty-acid-CoA ligase (hexadecenoate transport via vectoral Co-A coupling) | ATP [cytosol] + CoA [cytosol] + H+ [extracellular space] + hexadecenoate [extracellular space] -> PPi [cytosol] + H+ [cytosol] + AMP [cytosol] + Hexadecenoyl-CoA [cytosol] | several | 6.2.1.2, 6.2.1.3 | k141_183_36281_34605 or k141_199_17642_19291 | -
rxn08454_c0: fatty-acid-CoA ligase (octadecanoate transport via vectoral Co-A coupling) | ATP [cytosol] + CoA [cytosol] + H+ [extracellular space] + ocdca [extracellular space] -> PPi [cytosol] + 2 H+ [cytosol] + AMP [cytosol] + strcoa [cytosol] | several | 6.2.1.2, 6.2.1.3 | k141_183_36281_34605 or k141_199_17642_19291 | -
rxn08455_c0: fatty-acid-CoA ligase (octadecenoate transport via vectoral Co-A coupling) | ATP [cytosol] + CoA [cytosol] + H+ [extracellular space] + octadecenoate [extracellular space] -> PPi [cytosol] + H+ [cytosol] + AMP [cytosol] + Octadecenoyl-CoA [cytosol] | several | 6.2.1.2, 6.2.1.3 | k141_183_36281_34605 or k141_199_17642_19291 | -
rxn08456_c0: fatty-acid-CoA ligase (hexanoate transport via vectoral Co-A coupling) | ATP [cytosol] + CoA [cytosol] + H+ [extracellular space] + Hexanoate [extracellular space] -> PPi [cytosol] + 2 H+ [cytosol] + AMP [cytosol] + Hexanoyl-CoA [cytosol] | several | 6.2.1.2, 6.2.1.3 | k141_183_36281_34605 or k141_199_17642_19291 | -
rxn08457_c0: fatty-acid-CoA ligase (octanoate transport via vectoral Co-A coupling) | ATP [cytosol] + CoA [cytosol] + H+ [extracellular space] + octanoate [extracellular space] -> PPi [cytosol] + 2 H+ [cytosol] + AMP [cytosol] + Octanoyl-CoA [cytosol] | several | 6.2.1.2, 6.2.1.3 | k141_183_36281_34605 or k141_199_17642_19291 | -
rxn09444_c0: octanoyl-CoA ligase | ATP + CoA + octanoate -> PPi + H+ + AMP + Octanoyl-CoA | cytosol | 6.2.1.2, 6.2.1.3 | k141_183_36281_34605 or k141_199_17642_19291 | -
rxn09447_c0: fatty-acid--CoA ligase (octadecynoate) | ATP + CoA + octadecynoate -> PPi + AMP + Octadecynoyl-CoA | cytosol | 6.2.1.2, 6.2.1.3 | k141_183_36281_34605 or k141_199_17642_19291 | -
rxn09449_c0: acyl-coenzyme A ligase | ATP + CoA + ocdca -> PPi + H+ + AMP + strcoa | cytosol | 6.2.1.2, 6.2.1.3 | k141_183_36281_34605 or k141_199_17642_19291 | -
rxn09452_c0: acyl-coenzyme A ligase | ATP + CoA + ddca -> PPi + H+ + AMP + Lauroyl-CoA | cytosol | 6.2.1.2, 6.2.1.3 | k141_183_36281_34605 or k141_199_17642_19291 | -
rxn09453_c0: fatty-acid--CoA ligase (decanoate), peroxisomal | ATP + CoA + Decanoate -> PPi + H+ + AMP + Decanoyl-CoA | cytosol | 6.2.1.2, 6.2.1.3 | k141_183_36281_34605 or k141_199_17642_19291 | -
rxn10019_c0: fatty-acid--CoA ligase (Iso-C16:1) | ATP + CoA + Fatty acid (Iso-C16:1) <-> PPi + H+ + AMP + Iso-C16:1 CoA | cytosol | 6.2.1.2, 6.2.1.3 | k141_183_36281_34605 or k141_199_17642_19291 | -
rxn10020_c0: fatty-acid--CoA ligase (anteiso-C17:1) | ATP + CoA + Fatty acid (Anteiso-C17:1) <-> PPi + H+ + AMP + Anteiso-C17:1 CoA | cytosol | 6.2.1.2, 6.2.1.3 | k141_183_36281_34605 or k141_199_17642_19291 | -
rxn10021_c0: fatty-acid--CoA ligase (Iso-C17:1) | ATP + CoA + Fatty acid (Iso-C17:1) <-> PPi + H+ + AMP + Iso-C17:1 CoA | cytosol | 6.2.1.2, 6.2.1.3 | k141_183_36281_34605 or k141_199_17642_19291 | -
rxn10404_c0: fatty-acid--CoA ligase (Iso-C14:0) | ATP + CoA + fa1 -> PPi + AMP + Iso-C14:0 CoA | cytosol | 6.2.1.2, 6.2.1.3 | k141_183_36281_34605 or k141_199_17642_19291 | -
rxn10405_c0: fatty-acid--CoA ligase (anteiso-C15:0) | ATP + CoA + fa4 -> PPi + AMP + Anteiso-C15:0 CoA | cytosol | 6.2.1.2, 6.2.1.3 | k141_183_36281_34605 or k141_199_17642_19291 | -
rxn10406_c0: fatty-acid--CoA ligase (Iso-C15:0) | ATP + CoA + fa3 -> PPi + AMP + Iso-C15:0 CoA | cytosol | 6.2.1.2, 6.2.1.3 | k141_183_36281_34605 or k141_199_17642_19291 | -
rxn10407_c0: fatty-acid--CoA ligase (Iso-C16:0) | ATP + CoA + fa6 -> PPi + AMP + Iso-C16:0 CoA | cytosol | 6.2.1.2, 6.2.1.3 | k141_183_36281_34605 or k141_199_17642_19291 | -
rxn10409_c0: fatty-acid--CoA ligase (Iso-C17:0) | ATP + CoA + fa11 -> PPi + AMP + Iso-C17:0 CoA | cytosol | 6.2.1.2, 6.2.1.3 | k141_183_36281_34605 or k141_199_17642_19291 | -
rxn12282_c0: acyl coa transferase (c18:1(c9)) | ATP + CoA + Oleate -> PPi + H+ + AMP + cis-octadec-9-enoyl-coa | cytosol | 6.2.1.2, 6.2.1.3 | k141_183_36281_34605 or k141_199_17642_19291 | -

Genes: k141_183_36281_34605, k141_199_17642_19291